One subsystem of Model Exported from COBRA Toolbox (emilpaulitz/PCM), a genome-scale metabolic model of Arabidopsis thaliana: 7 reactions and 2 genes.

- H2O, water + O2, oxygen + H+, proton + Pyridoxamine phosphate => Ammonia + Hydrogen peroxide + Pyridoxal phosphate in the chloroplast. pyridoxamine-5'-phosphate:oxygen oxidoreductase (deaminating) (EC 1.4.3.5), encoded by PPOX. Imported from aragem model, gpr from Uniprot
- O2, oxygen + Pyridoxine phosphate => Hydrogen peroxide + Pyridoxal phosphate in the chloroplast. pyridoxine 5'-phosphate:oxygen oxidoreductase (EC 1.4.3.5), encoded by PPOX. Imported from aragem model, gpr from Uniprot
- NADP+ + Pyridoxine <=> NADPH + H+, proton + Pyridoxal in the chloroplast. pyridoxine:NADP+ 4-oxidoreductase (EC 1.1.1.65), encoded by PLR1. Imported from aragem model, gpr from Uniprot
- Adenosine 5-triphosphate + H+, proton + Pyridoxal => Adenosine 5-diphosphate + Pyridoxal phosphate in the chloroplast. ATP:pyridoxal 5'-phosphotransferase (EC 2.7.1.35), no gene assigned. Imported from aragem model, gpr from Uniprot
- Adenosine 5-triphosphate + H+, proton + Pyridoxine => Adenosine 5-diphosphate + Pyridoxine phosphate in the chloroplast. ATP:pyridoxine 5'-phosphotransferase (EC 2.7.1.35), no gene assigned. Imported from aragem model, gpr from Uniprot
- H2O, water + Pyridoxine phosphate => Orthophosphate + 2 H+, proton + Pyridoxine in the chloroplast. pyridoxine-5'-phosphate phosphohydrolase (EC 3.1.3.74), no gene assigned. Imported from aragem model, gpr from Uniprot
- Adenosine 5-triphosphate + H+, proton + Pyridoxamine => Adenosine 5-diphosphate + Pyridoxamine phosphate in the chloroplast. ATP:pyridoxal 5'-phosphotransferase (EC 2.7.1.35), no gene assigned. Imported from aragem model, gpr from Uniprot

Genes: PPOX, PLR1

Subsystem: MetaCyc:pyridoxal 5'-phosphate salvage II (plants)